EMBL GEMs Lactobacillus apis Hma11: Pyruvate metabolism
Organism: Lactobacillus apis Hma11
5 reactions and 5 genes.
The model file names no subsystems; reactions are grouped by the subsystem or pathway that their identifiers have in BiGG, VMH, KEGG or MetaCyc, so a group may be only a fragment of its pathway.

1. Acetate kinase (ACKr), EC 2.7.2.15
   Acetate + ATP <=> Acetyl phosphate + ADP  (cytosol)
   Genes: WP_046306593.1

2. Phosphotransacetylase (PTAr), EC 2.3.1.8
   Acetyl-CoA + Phosphate <=> Acetyl phosphate + CoA  (cytosol)
   Genes: WP_046306538.1

3. Aldose reductase (acetol) (ALR3)
   Acetol + H+ + NADPH => (S)-Propane-1,2-diol + NADP+  (cytosol)

4. D-lactate dehydrogenase (LDH_D), EC 1.1.1.28
   D-Lactate + NAD+ <=> H+ + NADH + Pyruvate  (cytosol)
   Genes: WP_046305796.1 or WP_046306376.1

5. Pyruvate Oxidase (2) (POX2)
   H+ + H2O + 1.5 O2 + Phosphate + Pyruvate => Acetyl phosphate + CO2 + 2 Hydrogen peroxide  (cytosol)
   Genes: WP_046308067.1